One subsystem of Veillonella_dispar (ChildrenGutMicrobialGEMs), a genome-scale metabolic model of Veillonella dispar: 9 reactions.

1. Acetyl-CoA:D-glucosamine-1-phosphate N-acetyltransferase, EC 2.3.1.157
   D-Glucosamine1-phosphate + Acetyl-CoA → H+ + CoA + N-Acetyl-D-glucosamine1-phosphate  (cytosol)

2. UTP:N-acetyl-alpha-D-glucosamine-1-phosphate uridylyltransferase, EC 2.7.7.23
   N-Acetyl-D-glucosamine1-phosphate + UTP ⇌ UDP-N-acetylglucosamine + PPi  (cytosol)

3. Phosphoenolpyruvate:UDP-N-acetyl-D-glucosamine, EC 2.5.1.7
   UDP-N-acetylglucosamine + Phosphoenolpyruvate ⇌ H+ + Phosphate + UDP-N-acetylglucosamine enolpyruvate  (cytosol)

4. UDP-N-acetylmuramate:NADP+ oxidoreductase, EC 1.1.1.158
   NADP + UDP-MurNAc ⇌ H+ + NADPH + UDP-N-acetylglucosamine enolpyruvate  (cytosol)

5. UDP-N-acetyl-D-glucosamine 4-epimerase, EC 5.1.3.2
   UDP-N-acetylglucosamine ⇌ UDP-N-acetyl-D-galactosamine  (cytosol)

6. UDP-N-acetyl-D-glucosamine 2-epimerase, EC 5.1.3.14
   H2O + UDP-N-acetylglucosamine → UDP + N-Acetyl-D-mannosamine  (cytosol)

7. UDP-N-acetyl-D-glucosamine 2-epimerase, EC 5.1.3.14
   UDP-N-acetylglucosamine ⇌ UDP-N-acetyl-D-mannosamine  (cytosol)

8. D-Glucosamine 1-phosphate 1,6-phosphomutase, EC 5.4.2.10
   D-Glucosamine1-phosphate ⇌ D-Glucosamine phosphate  (cytosol)

9. Hexosaminidase, EC 3.2.1.52
   H2O + Chitobiose → 2 N-Acetyl-D-glucosamine  (cytosol)

Subsystem: Amino sugar and nucleotide sugar metabolism